One subsystem of Path2Models BMID000000140628, a genome-scale metabolic model of Burkholderia pseudomallei (strain 1106a): 39 reactions and 62 genes.
The model assigns no subsystems; reactions are grouped by the KEGG pathway of their KEGG reaction, so a group may be only a fragment of its pathway. Arrows are two-way because the pipeline did not curate directions.

1. (S)-3-Hydroxybutanoyl-CoA hydro-lyase, EC 4.2.1.-, 4.2.1.116, 4.2.1.17, 4.2.1.55
   H2O + crotonoyl-CoA(4-) <-> (S)-3-hydroxybutanoyl-CoA(4-)  (intracellular)
   Genes: BURPS1106A_0073 or BURPS1106A_0439 or BURPS1106A_3571 or MetaCyc_GHVF_4917_MONOMER or MetaCyc_GHVF_5044_MONOMER or MetaCyc_GHVF_6737_MONOMER or MetaCyc_GHVF_6858_MONOMER or MetaCyc_GHVF_469_MONOMER or MetaCyc_GHVF_2333_MONOMER

2. (S)-3-Hydroxybutanoyl-CoA:NAD+ oxidoreductase, EC 1.1.1.157, 1.1.1.211, 1.1.1.35
   H(+) + NADH(2-) + acetoacetyl-CoA(4-) <-> (S)-3-hydroxybutanoyl-CoA(4-) + NAD(+)  (intracellular)
   Genes: BURPS1106A_0073 or BURPS1106A_0696 or BURPS1106A_2333 or BURPS1106A_A0762

3. (S)-3-Hydroxybutanoyl-CoA 3-epimerase, EC 5.1.2.3
   (R)-3-hydroxybutanoyl-CoA(4-) <-> (S)-3-hydroxybutanoyl-CoA(4-)  (intracellular)
   Genes: BURPS1106A_0073

4. (S)-hydroxyhexanoyl-CoA:NAD+ oxidoreductase, EC 1.1.1.211, 1.1.1.35
   H(+) + NADH(2-) + 3-oxohexanoyl-CoA <-> (S)-3-hydroxyhexanoyl-CoA + NAD(+)  (intracellular)
   Genes: BURPS1106A_0073 or BURPS1106A_0696 or BURPS1106A_2333

5. (S)-Hydroxyhexanoyl-CoA hydro-lyase, EC 4.2.1.-, 4.2.1.17, 4.2.1.74
   H2O + trans-hex-2-enoyl-CoA <-> (S)-3-hydroxyhexanoyl-CoA  (intracellular)
   Genes: BURPS1106A_0073 or BURPS1106A_0439 or BURPS1106A_3571

6. (S)-hydroxyoctanoyl-CoA:NAD+ oxidoreductase, EC 1.1.1.211, 1.1.1.35
   H(+) + NADH(2-) + 3-oxooctanoyl-CoA <-> (S)-3-hydroxyoctanoyl-CoA + NAD(+)  (intracellular)
   Genes: BURPS1106A_0073 or BURPS1106A_0696 or BURPS1106A_2333

7. (S)-Hydroxyoctanoyl-CoA hydro-lyase, EC 4.2.1.17, 4.2.1.74
   H2O + trans-oct-2-enoyl-CoA <-> (S)-3-hydroxyoctanoyl-CoA  (intracellular)
   Genes: BURPS1106A_0073 or BURPS1106A_0439 or BURPS1106A_3571

8. (S)-hydroxydecanoyl-CoA:NAD+ oxidoreductase, EC 1.1.1.211, 1.1.1.35
   H(+) + NADH(2-) + 3-oxodecanoyl-CoA <-> (S)-3-hydroxydecanoyl-CoA + NAD(+)  (intracellular)
   Genes: BURPS1106A_0073 or BURPS1106A_0696 or BURPS1106A_2333

9. (S)-Hydroxydecanoyl-CoA hydro-lyase, EC 4.2.1.17, 4.2.1.74
   H2O + trans-dec-2-enoyl-CoA <-> (S)-3-hydroxydecanoyl-CoA  (intracellular)
   Genes: BURPS1106A_0073 or BURPS1106A_0439 or BURPS1106A_3571 or MetaCyc_GHVF_4917_MONOMER or MetaCyc_GHVF_5044_MONOMER or MetaCyc_GHVF_6737_MONOMER or MetaCyc_GHVF_6858_MONOMER or MetaCyc_GHVF_469_MONOMER or MetaCyc_GHVF_2333_MONOMER or MetaCyc_GHVF_4916_MONOMER or MetaCyc_GHVF_5151_MONOMER or MetaCyc_GHVF_6040_MONOMER or MetaCyc_GHVF_438_MONOMER or MetaCyc_GHVF_697_MONOMER or MetaCyc_GHVF_1324_MONOMER or MetaCyc_GHVF_1834_MONOMER or MetaCyc_GHVF_3573_MONOMER or MetaCyc_GHVF_3576_MONOMER

10. (S)-3-hydroxydodecanoyl-CoA:NAD+ oxidoreductase, EC 1.1.1.211, 1.1.1.35
   H(+) + NADH(2-) + 3-oxolauroyl-CoA <-> (S)-3-hydroxylauroyl-CoA + NAD(+)  (intracellular)
   Genes: BURPS1106A_0073 or BURPS1106A_0696 or BURPS1106A_2333

11. (S)-3-Hydroxydodecanoyl-CoA hydro-lyase, EC 4.2.1.17, 4.2.1.74
   H2O + trans-dodec-2-enoyl-CoA(4-) <-> (S)-3-hydroxylauroyl-CoA  (intracellular)
   Genes: BURPS1106A_0073 or BURPS1106A_0439 or BURPS1106A_3571

12. primary_alcohol:NAD+ oxidoreductase, EC 1.1.1.1, 1.1.1.71
   H(+) + NADH(2-) + aldehyde <-> NAD(+) + a primary alcohol  (intracellular)
   Genes: BURPS1106A_0866 or BURPS1106A_2097 or BURPS1106A_A2605 or BURPS1106A_A2642 or MetaCyc_GHVF_5776_MONOMER or MetaCyc_GHVF_865_MONOMER

13. Alkane,reduced-rubredoxin:oxygen 1-oxidoreductase, EC 1.14.15.3
   A + dioxygen + a reduced rubredoxin <-> H2O + an oxidized rubredoxin + a primary alcohol  (intracellular)
   Genes: BURPS1106A_2735

14. Fatty acid,reduced rubredoxin:oxygen oxidoreductase (omega-hydroxylating), EC 1.14.15.3
   H2O + an oxidized rubredoxin + omega-hydroxy fatty acid <-> dioxygen + a reduced rubredoxin + fatty acid anion  (intracellular)
   Genes: BURPS1106A_2735

15. rubredoxin:NAD+ oxidoreductase, EC 1.18.1.1, 1.18.1.3, 1.18.1.4
   H(+) + 2 a reduced rubredoxin + NAD(+) <-> NADH(2-) + 2 an oxidized rubredoxin  (intracellular)
   Genes: BURPS1106A_A1244 or BURPS1106A_A2560

16. (S)-3-Hydroxytetradecanoyl-CoA:NAD+ oxidoreductase, EC 1.1.1.211, 1.1.1.35
   H(+) + NADH(2-) + 3-oxotetradecanoyl-CoA <-> (S)-3-hydroxytetradecanoyl-CoA + NAD(+)  (intracellular)
   Genes: BURPS1106A_0073 or BURPS1106A_0696 or BURPS1106A_2333

17. (S)-3-Hydroxytetradecanoyl-CoA hydro-lyase, EC 4.2.1.17, 4.2.1.74
   H2O + trans-tetradec-2-enoyl-CoA <-> (S)-3-hydroxytetradecanoyl-CoA  (intracellular)
   Genes: BURPS1106A_0073 or BURPS1106A_0439 or BURPS1106A_3571

18. Aldehyde:NAD+ oxidoreductase, EC 1.2.1.3, 1.2.1.5
   H2O + aldehyde + NAD(+) <-> 2 H(+) + NADH(2-) + fatty acid anion  (intracellular)
   Genes: BURPS1106A_1083 or BURPS1106A_2184 or BURPS1106A_4008 or BURPS1106A_A0435 or BURPS1106A_A1242 or BURPS1106A_A1983 or MetaCyc_GHVF_4128_MONOMER or MetaCyc_GHVF_4553_MONOMER or MetaCyc_GHVF_4577_MONOMER or MetaCyc_GHVF_4728_MONOMER or MetaCyc_GHVF_4901_MONOMER or MetaCyc_GHVF_5325_MONOMER or MetaCyc_GHVF_6631_MONOMER or MetaCyc_GHVF_1082_MONOMER or MetaCyc_GHVF_2184_MONOMER

19. Fatty acid,reduced-flavoprotein:oxygen oxidoreductase (omega-hydroxylating), EC 1.14.15.3
   H2O + an oxidized flavoprotein + omega-hydroxy fatty acid <-> a reduced flavoprotein + dioxygen + fatty acid anion  (intracellular)
   Genes: BURPS1106A_2735

20. aldehyde:acceptor oxidoreductase, EC 1.2.99.3, 1.2.99.6, 1.2.99.7
   H2O + aldehyde + an oxidized electron acceptor <-> H(+) + AH2 + fatty acid anion  (intracellular)
   Genes: MetaCyc_GHVF_5005_MONOMER

21. (S)-3-Hydroxyhexadecanoyl-CoA:NAD+ oxidoreductase, EC 1.1.1.211, 1.1.1.35
   H(+) + NADH(2-) + 3-oxopalmitoyl-CoA(4-) <-> NAD(+) + (S)-3-hydroxypalmitoyl-CoA  (intracellular)
   Genes: BURPS1106A_0073 or BURPS1106A_0696 or BURPS1106A_2333

22. (S)-3-Hydroxyhexadecanoyl-CoA hydro-lyase, EC 4.2.1.17, 4.2.1.74
   H2O + (E)-hexadec-2-enoyl-CoA <-> (S)-3-hydroxypalmitoyl-CoA  (intracellular)
   Genes: BURPS1106A_0073 or BURPS1106A_0439 or BURPS1106A_3571

23. Butanoyl-CoA:oxygen 2-oxidoreductase, EC 1.3.3.6, 1.3.8.1, 1.3.8.7, 1.3.99.-, 1.3.99.2, 1.3.99.3
   H(+) + crotonoyl-CoA(4-) + FADH2 <-> H(+) + butanoyl-CoA + FAD  (intracellular)
   Genes: BURPS1106A_0539 or BURPS1106A_0655 or BURPS1106A_1322 or BURPS1106A_2703 or BURPS1106A_2926 or BURPS1106A_A2771

24. butanoyl-CoA:acetyl-CoA C-butanoyltransferase, EC 2.3.1.155, 2.3.1.16, 2.3.1.9
   CoA + 3-oxohexanoyl-CoA <-> acetyl-CoA(4-) + butanoyl-CoA  (intracellular)
   Genes: BURPS1106A_0072 or BURPS1106A_0417 or BURPS1106A_2197 or BURPS1106A_2202 or BURPS1106A_2331 or BURPS1106A_0697

25. Hexanoyl-CoA:acetyl-CoA C-acyltransferase, EC 2.3.1.155, 2.3.1.16, 2.3.1.9
   CoA + 3-oxooctanoyl-CoA <-> acetyl-CoA(4-) + hexanoyl-CoA  (intracellular)
   Genes: BURPS1106A_0697

26. Octanoyl-CoA:acetyl-CoA C-acyltransferase, EC 2.3.1.155, 2.3.1.16, 2.3.1.9
   CoA + 3-oxodecanoyl-CoA <-> acetyl-CoA(4-) + octanoyl-CoA(4-)  (intracellular)
   Genes: BURPS1106A_0697

27. Decanoyl-CoA:acetyl-CoA C-acyltransferase, EC 2.3.1.155, 2.3.1.16, 2.3.1.9
   CoA + 3-oxolauroyl-CoA <-> acetyl-CoA(4-) + decanoyl-CoA  (intracellular)
   Genes: BURPS1106A_0697

28. Lauroyl-CoA:acetyl-CoA C-acyltransferase, EC 2.3.1.155, 2.3.1.16, 2.3.1.9
   CoA + 3-oxotetradecanoyl-CoA <-> acetyl-CoA(4-) + lauroyl-CoA(4-)  (intracellular)
   Genes: BURPS1106A_0697

29. myristoyl-CoA:acetylCoA C-myristoyltransferase, EC 2.3.1.155, 2.3.1.16, 2.3.1.9
   CoA + 3-oxopalmitoyl-CoA(4-) <-> acetyl-CoA(4-) + myristoyl-CoA(4-)  (intracellular)
   Genes: BURPS1106A_0697

30. Acetyl-CoA:acetyl-CoA C-acetyltransferase, EC 2.3.1.16, 2.3.1.9
   CoA + acetoacetyl-CoA(4-) <-> 2 acetyl-CoA(4-)  (intracellular)
   Genes: BURPS1106A_0072 or BURPS1106A_0417 or BURPS1106A_2197 or BURPS1106A_2202 or BURPS1106A_2331

31. Tetradecanoyl-CoA:(acceptor) 2,3-oxidoreductase, EC 1.3.3.6, 1.3.8.7, 1.3.8.8, 1.3.8.9, 1.3.99.-, 1.3.99.13, 1.3.99.3
   H(+) + myristoyl-CoA(4-) + FAD <-> H(+) + FADH2 + trans-tetradec-2-enoyl-CoA  (intracellular)
   Genes: BURPS1106A_0539 or BURPS1106A_0655 or BURPS1106A_1322 or BURPS1106A_2703 or BURPS1106A_2926 or BURPS1106A_A2771 or BURPS1106A_0069

32. Lauroyl-CoA:(acceptor) 2,3-oxidoreductase, EC 1.3.3.6, 1.3.8.7, 1.3.8.8, 1.3.99.-, 1.3.99.13, 1.3.99.3
   H(+) + lauroyl-CoA(4-) + FAD <-> H(+) + FADH2 + trans-dodec-2-enoyl-CoA(4-)  (intracellular)
   Genes: BURPS1106A_0539 or BURPS1106A_0655 or BURPS1106A_1322 or BURPS1106A_2703 or BURPS1106A_2926 or BURPS1106A_A2771 or BURPS1106A_0069

33. Decanoyl-CoA:(acceptor) 2,3-oxidoreductase, EC 1.3.3.6, 1.3.8.7, 1.3.8.8, 1.3.99.-, 1.3.99.13, 1.3.99.3
   H(+) + FADH2 + trans-dec-2-enoyl-CoA <-> H(+) + decanoyl-CoA + FAD  (intracellular)
   Genes: BURPS1106A_0539 or BURPS1106A_0655 or BURPS1106A_1322 or BURPS1106A_2703 or BURPS1106A_2926 or BURPS1106A_A2771 or BURPS1106A_0069

34. Octanoyl-CoA:oxygen 2-oxidoreductase, EC 1.3.3.6, 1.3.8.7, 1.3.8.8, 1.3.99.-, 1.3.99.13, 1.3.99.3
   H(+) + octanoyl-CoA(4-) + FAD <-> H(+) + FADH2 + trans-oct-2-enoyl-CoA  (intracellular)
   Genes: BURPS1106A_0539 or BURPS1106A_0655 or BURPS1106A_1322 or BURPS1106A_2703 or BURPS1106A_2926 or BURPS1106A_A2771 or BURPS1106A_0069

35. Hexanoyl-CoA:(acceptor) 2,3-oxidoreductase, EC 1.3.3.6, 1.3.8.1, 1.3.8.7, 1.3.8.8, 1.3.99.-, 1.3.99.13, 1.3.99.2, 1.3.99.3
   H(+) + FADH2 + trans-hex-2-enoyl-CoA <-> H(+) + hexanoyl-CoA + FAD  (intracellular)
   Genes: BURPS1106A_0539 or BURPS1106A_0655 or BURPS1106A_1322 or BURPS1106A_2703 or BURPS1106A_2926 or BURPS1106A_A2771 or BURPS1106A_0069

36. cis,cis-3,6-Dodecadienoyl-CoA delta3-cis-delta2-trans-isomerase, EC 5.3.3.8
   trans,cis-Lauro-2,6-dienoyl-CoA <-> cis,cis-3,6-Dodecadienoyl-CoA  (intracellular)
   Genes: BURPS1106A_0073

37. Glutaryl-CoA:(acceptor) 2,3-oxidoreductase (decarboxylating), EC 1.3.8.6, 1.3.99.7
   H(+) + CO(2) + crotonoyl-CoA(4-) + FADH2 <-> 2 H(+) + glutaryl-CoA(5-) + FAD  (intracellular)
   Genes: BURPS1106A_3222

38. Palmitoyl-CoA:oxygen 2-oxidoreductase, EC 1.3.3.6, 1.3.8.7, 1.3.8.8, 1.3.8.9, 1.3.99.-, 1.3.99.13, 1.3.99.3
   H(+) + palmitoyl-CoA + FAD <-> H(+) + FADH2 + (E)-hexadec-2-enoyl-CoA  (intracellular)
   Genes: BURPS1106A_0539 or BURPS1106A_0655 or BURPS1106A_1322 or BURPS1106A_2703 or BURPS1106A_2926 or BURPS1106A_A2771 or BURPS1106A_0069

39. Palmitate:CoA ligase (AMP-forming), EC 6.2.1.12, 6.2.1.3
   diphosphate(3-) + AMP + palmitoyl-CoA <-> palmitate + CoA + ATP  (intracellular)
   Genes: BURPS1106A_1803 or BURPS1106A_3563

Genes: BURPS1106A_0073, BURPS1106A_0696, BURPS1106A_2333, BURPS1106A_A0762, BURPS1106A_0439, BURPS1106A_3571, MetaCyc_GHVF_4917_MONOMER, MetaCyc_GHVF_5044_MONOMER, MetaCyc_GHVF_6737_MONOMER, MetaCyc_GHVF_6858_MONOMER, MetaCyc_GHVF_469_MONOMER, MetaCyc_GHVF_2333_MONOMER, BURPS1106A_0539, BURPS1106A_0655, BURPS1106A_1322, BURPS1106A_2703, BURPS1106A_2926, BURPS1106A_A2771, BURPS1106A_0072, BURPS1106A_0417, BURPS1106A_2197, BURPS1106A_2202, BURPS1106A_2331, BURPS1106A_0697, BURPS1106A_0069, MetaCyc_GHVF_4916_MONOMER, MetaCyc_GHVF_5151_MONOMER, MetaCyc_GHVF_6040_MONOMER, MetaCyc_GHVF_438_MONOMER, MetaCyc_GHVF_697_MONOMER, MetaCyc_GHVF_1324_MONOMER, MetaCyc_GHVF_1834_MONOMER, MetaCyc_GHVF_3573_MONOMER, MetaCyc_GHVF_3576_MONOMER, BURPS1106A_2735, BURPS1106A_0866, BURPS1106A_2097, BURPS1106A_A2605, BURPS1106A_A2642, MetaCyc_GHVF_5776_MONOMER, MetaCyc_GHVF_865_MONOMER, BURPS1106A_3222, BURPS1106A_1083, BURPS1106A_2184, BURPS1106A_4008, BURPS1106A_A0435, BURPS1106A_A1242, BURPS1106A_A1983, MetaCyc_GHVF_4128_MONOMER, MetaCyc_GHVF_4553_MONOMER, MetaCyc_GHVF_4577_MONOMER, MetaCyc_GHVF_4728_MONOMER, MetaCyc_GHVF_4901_MONOMER, MetaCyc_GHVF_5325_MONOMER, MetaCyc_GHVF_6631_MONOMER, MetaCyc_GHVF_1082_MONOMER, MetaCyc_GHVF_2184_MONOMER, BURPS1106A_1803, BURPS1106A_3563, BURPS1106A_A1244, BURPS1106A_A2560, MetaCyc_GHVF_5005_MONOMER

Subsystem: Fatty acid degradation